AGORA2 Bacillus cereus AH676: Inositol phosphate metabolism
Organism: Bacillus cereus AH676
4 reactions and 2 genes.

- H2O + 1D-myo-inositol 1-phosphate(2-) => myo-inositol + phosphate in the cytosol. Myo-Inositol 1-Phosphatase (EC 3.1.3.25), encoded by BCERE0027_RS18295. Rhea 27673; KEGG R01185; MetaNetX MNXR101570.
- H2O + 1D-myo-inositol 3-phosphate(2-) => myo-inositol + phosphate in the cytosol. Myo-Inositol 3-Phosphatase (EC 3.1.3.25), encoded by BCERE0027_RS18295. Rhea 30742; KEGG R01187; MetaNetX MNXR101574.
- H2O + 1D-myo-inositol 4-phosphate(2-) => myo-inositol + phosphate in the cytosol. Myo-Inositol 4-Phosphatase (EC 3.1.3.25), encoded by BCERE0027_RS18295. Rhea 30738; KEGG R01186; MetaNetX MNXR101579.
- ATP + 1-phosphatidyl-1D-myo-inositol 4-phosphate(3-) <=> ADP + H+ + phosphatidylinositol 4,5-bisphosphate in the cytosol. ATP:1-phosphatidyl-1D-myo-inositol-4-phosphate 5-phosphotransferase, encoded by WP_000836659.1.